A KEGG organism pathway
Organism: Ammonicoccus fulvus (Prokaryotes > Bacteria > Actinomycetota > Ammonicoccus)
The steps and any description are KEGG's general ones. This genome's genes are matched to them by orthology.

[Reaction sequence 1]
Step 1: D-Fructose 6-phosphate => D-Glucosamine 6-phosphate. L-Glutamine + D-Fructose 6-phosphate <=> L-Glutamate + D-Glucosamine 6-phosphate (R00768, EC 2.6.1.16). Catalysed by glutamine---fructose-6-phosphate transaminase (isomerizing): glmS (AADG42_16390).
Step 2: D-Glucosamine 6-phosphate => alpha-D-Glucosamine 1-phosphate. alpha-D-Glucosamine 1-phosphate <=> D-Glucosamine 6-phosphate (R02060, EC 5.4.2.10). Catalysed by phosphoglucosamine mutase: glmM (AADG42_16405).
Step 3: alpha-D-Glucosamine 1-phosphate => N-Acetyl-alpha-D-glucosamine 1-phosphate. Acetyl-CoA + alpha-D-Glucosamine 1-phosphate <=> CoA + N-Acetyl-alpha-D-glucosamine 1-phosphate (R05332, EC 2.3.1.157). Catalysed by bifunctional UDP-N-acetylglucosamine pyrophosphorylase / glucosamine-1-phosphate N-acetyltransferase: glmU (AADG42_15560).
Step 4: N-Acetyl-alpha-D-glucosamine 1-phosphate => UDP-N-acetyl-alpha-D-glucosamine. UTP + N-Acetyl-alpha-D-glucosamine 1-phosphate <=> Diphosphate + UDP-N-acetyl-alpha-D-glucosamine (R00416, EC 2.7.7.23). Catalysed by bifunctional UDP-N-acetylglucosamine pyrophosphorylase / glucosamine-1-phosphate N-acetyltransferase: glmU.
Step 5: UDP-N-acetyl-alpha-D-glucosamine => UDP-N-acetyl-3-(1-carboxyvinyl)-D-glucosamine. Phosphoenolpyruvate + UDP-N-acetyl-alpha-D-glucosamine <=> UDP-N-acetyl-3-(1-carboxyvinyl)-D-glucosamine + Orthophosphate (R00660, EC 2.5.1.7). Catalysed by UDP-N-acetylglucosamine 1-carboxyvinyltransferase: AADG42_10380.
Step 6: UDP-N-acetyl-3-(1-carboxyvinyl)-D-glucosamine => UDP-N-acetylmuramate. UDP-N-acetylmuramate + NAD+ <=> UDP-N-acetyl-3-(1-carboxyvinyl)-D-glucosamine + NADH + H+ (R03191, EC 1.3.1.98). Catalysed by UDP-N-acetylmuramate dehydrogenase: AADG42_16680. Alternatively: UDP-N-acetylmuramate + NADP+ <=> UDP-N-acetyl-3-(1-carboxyvinyl)-D-glucosamine + NADPH + H+ (R03192, EC 1.3.1.98). Catalysed by UDP-N-acetylmuramate dehydrogenase: AADG42_16680.

[Reaction sequence 2]
Step 1: alpha-D-Glucose => alpha-D-Glucose 6-phosphate. ATP + alpha-D-Glucose <=> ADP + alpha-D-Glucose 6-phosphate (R01786, EC 2.7.1.2). Catalysed by glucokinase: AADG42_07075. Alternatively: Polyphosphate + alpha-D-Glucose <=> Polyphosphate + alpha-D-Glucose 6-phosphate (R02189, EC 2.7.1.63). Catalysed by polyphosphate glucokinase: AADG42_00345.
Step 2: alpha-D-Glucose 6-phosphate => D-Glucose 1-phosphate. D-Glucose 1-phosphate <=> alpha-D-Glucose 6-phosphate (R00959, EC 5.4.2.2). Catalysed by phosphoglucomutase: pgm (AADG42_08745).
Step 3: D-Glucose 1-phosphate => UDP-glucose. UTP + D-Glucose 1-phosphate <=> Diphosphate + UDP-glucose (R00289, EC 2.7.7.9). Catalysed by UTP--glucose-1-phosphate uridylyltransferase: AADG42_05660.

[Reaction sequence 3]
Step 1: D-Fructose 6-phosphate <=> D-Mannose 6-phosphate. D-Mannose 6-phosphate <=> D-Fructose 6-phosphate (R00772, EC 5.3.1.8). Catalysed by mannose-6-phosphate isomerase: manA (AADG42_05445).
Step 2: D-Mannose 6-phosphate <=> D-Mannose 1-phosphate (R01818, EC 5.4.2.8). Catalysed by phosphomannomutase: AADG42_06010, manB (AADG42_06245).
Step 3: D-Mannose 1-phosphate => GDP-mannose. GTP + D-Mannose 1-phosphate <=> Diphosphate + GDP-mannose (R00885, EC 2.7.7.13). Catalysed by mannose-1-phosphate guanylyltransferase: AADG42_06200.

[Reaction sequence 4]
Step 1: UDP-glucose => UDP-glucuronate. UDP-glucose + H2O + 2 NAD+ <=> UDP-glucuronate + 2 NADH + 2 H+ (R00286, EC 1.1.1.22). Catalysed by UDPglucose 6-dehydrogenase: AADG42_05255.
Step 2: UDP-glucuronate <=> UDP-D-galacturonate (R01385, EC 5.1.3.6). Catalysed by UDP-glucuronate 4-epimerase: AADG42_03900.

[Reaction sequence 5 (genes listed for only part of it)]
Step 1: UDP-N-acetyl-alpha-D-glucosamine => UDP-N-acetyl-2-amino-2-deoxy-D-glucuronate. UDP-N-acetyl-alpha-D-glucosamine + 2 NAD+ + H2O <=> UDP-N-acetyl-2-amino-2-deoxy-D-glucuronate + 2 NADH + 2 H+ (R00421, EC 1.1.1.136). Catalysed by UDP-N-acetyl-D-glucosamine/UDP-N-acetyl-D-galactosamine dehydrogenase: AADG42_03905.
Step 2: UDP-N-acetyl-2-amino-2-deoxy-D-glucuronate <=> UDP-N-acetyl-D-galactosaminuronic acid. Reaction R08706. No gene is listed for this step.
Step 3: From the substrate of step 1: UDP-N-acetyl-alpha-D-glucosamine <=> UDP-N-acetyl-D-galactosamine. Reaction R00418. No gene is listed for this step.
Step 4: UDP-N-acetyl-D-galactosamine => UDP-N-acetyl-D-galactosaminuronic acid. UDP-N-acetyl-D-galactosamine + 2 NAD+ + H2O <=> UDP-N-acetyl-D-galactosaminuronic acid + 2 NADH + 2 H+ (R06894, EC 1.1.1.-). Catalysed by UDP-N-acetyl-D-glucosamine/UDP-N-acetyl-D-galactosamine dehydrogenase: AADG42_03905.

[Further reactions]
N-Acetyl-D-mannosamine 6-phosphate => N-Acetylneuraminate 9-phosphate. N-Acetylneuraminate 9-phosphate + Orthophosphate <=> N-Acetyl-D-mannosamine 6-phosphate + Phosphoenolpyruvate + H2O (R04435, EC 2.5.1.56). Catalysed by N-acetylneuraminate synthase: AADG42_09025.
D-Glucose 1-phosphate => dTDP-glucose. dTTP + D-Glucose 1-phosphate <=> Diphosphate + dTDP-glucose (R02328, EC 2.7.7.24). Catalysed by glucose-1-phosphate thymidylyltransferase: AADG42_11140.
UDP-2-acetamido-3-amino-2,3-dideoxy-alpha-D-glucuronate => UDP-2,3-diacetamido-2,3-dideoxy-alpha-D-glucuronate. Acetyl-CoA + UDP-2-acetamido-3-amino-2,3-dideoxy-alpha-D-glucuronate <=> CoA + UDP-2,3-diacetamido-2,3-dideoxy-alpha-D-glucuronate (R10100, EC 2.3.1.201). Catalysed by UDP-2-acetamido-3-amino-2,3-dideoxy-glucuronate N-acetyltransferase: AADG42_00385.
N-Acetyl-D-mannosamine => N-Acetylneuraminate. N-Acetylneuraminate + Orthophosphate <=> N-Acetyl-D-mannosamine + Phosphoenolpyruvate + H2O (R01804, EC 2.5.1.56). Catalysed by N-acetylneuraminate synthase: AADG42_09025.
alpha-D-Galactose => alpha-D-Galactose 1-phosphate. ATP + alpha-D-Galactose <=> ADP + alpha-D-Galactose 1-phosphate (R01092, EC 2.7.1.6). Catalysed by galactokinase: AADG42_11135.
UDP-glucose <=> UDP-alpha-D-galactose (R00291, EC 5.1.3.2). Catalysed by UDP-glucose 4-epimerase: galE (AADG42_03715), AADG42_05030.
D-Glucose 1-phosphate => ADP-glucose. ATP + D-Glucose 1-phosphate <=> Diphosphate + ADP-glucose (R00948, EC 2.7.7.27). Catalysed by glucose-1-phosphate adenylyltransferase: glgC (AADG42_14465), AADG42_18000.
alpha-D-Glucose 6-phosphate <=> D-Fructose 6-phosphate (R13199, EC 5.3.1.9). Catalysed by glucose-6-phosphate isomerase: pgi (AADG42_00210).
D-Fructose => D-Fructose 6-phosphate. ATP + D-Fructose <=> ADP + D-Fructose 6-phosphate (R00760, EC 2.7.1.4). Catalysed by fructokinase: AADG42_07120.

The pathway described above: Biosynthesis of nucleotide sugars - Ammonicoccus fulvus
KEGG pathway afuv01250
Class: Pathway map

[Modules complete in this genome]
UDP-Glc biosynthesis, Glc => UDP-Glc (M00549)
UDP-GlcNAc biosynthesis, prokaryotes, Fru-6P => UDP-GlcNAc (M00909)
UDP-MurNAc biosynthesis, Fru-6P => UDP-MurNAc (M00995)
UDP-GlcA/GalA biosynthesis, UDP-Glc => UDP-GlcA => UDP-GalA (M00999)
GDP-Man biosynthesis, Fru-6P => GDP-Man (M01000)
